One subsystem of Erysipelatoclostridium_2 (cgj-tang/MAMBO_MCMC_run), a genome-scale metabolic model of an organism or community that the file does not name: 12 reactions and 22 genes.
The model file names no subsystems; reactions are grouped by the subsystem or pathway that their identifiers have in BiGG, VMH, KEGG or MetaCyc, so a group may be only a fragment of its pathway.

reaction | equation | compartment | EC | gene rule | PMID
L-Alanine:NAD+ oxidoreductase (deaminating) | H2O + NAD + L-Alanine ⇌ NADH + NH3 + Pyruvate + H+ | cytosol_0 | 1.4.1.1 | kb|g.1526.peg.472 | -
N-(L-Argininosuccinate) arginie-lyase | L-Argininosuccinate ⇌ L-Arginine + Fumarate | cytosol_0 | 4.3.2.1 | kb|g.1526.peg.3014 | -
L-Glutamate:ammonia ligase (ADP-forming) | ATP + NH3 + L-Glutamate → ADP + Phosphate + L-Glutamine + H+ | cytosol_0 | 6.3.1.2 | kb|g.1526.peg.2367 | -
L-Glutamine:D-fructose-6-phosphate aminotransferase (hexose | L-Glutamine + D-fructose-6-phosphate ⇌ L-Glutamate + D-Glucosamine phosphate | cytosol_0 | 2.6.1.16 | kb|g.1526.peg.1853 | -
L-Aspartate:2-oxoglutarate aminotransferase | 2-Oxoglutarate + L-Aspartate ⇌ L-Glutamate + Oxaloacetate | cytosol_0 | 2.6.1.1 | (kb|g.1526.peg.982) or (kb|g.1526.peg.1002) or (kb|g.1526.peg.1797) or (kb|g.1526.peg.1857) or (kb|g.1526.peg.2197) or (kb|g.1526.peg.398) or (kb|g.1526.peg.1059) | -
L-Glutamate:NADP+ oxidoreductase (transaminating) | NADP + 2 L-Glutamate ⇌ NADPH + 2-Oxoglutarate + L-Glutamine + H+ | cytosol_0 | 1.4.1.13 | ((kb|g.1526.peg.414) or (kb|g.1526.peg.825)) and (kb|g.1526.peg.918) | -
L-Glutamate:NADP+ oxidoreductase (deaminating) | H2O + NADP + L-Glutamate ⇌ NADPH + NH3 + 2-Oxoglutarate + H+ | cytosol_0 | 1.4.1.3, 1.4.1.4 | kb|g.1526.peg.998 | -
L-aspartate:L-glutamine amido-ligase (AMP-forming) | H2O + ATP + L-Aspartate + L-Glutamine → PPi + AMP + L-Glutamate + L-Asparagine | cytosol_0 | 6.3.5.4 | (kb|g.1526.peg.854) or (kb|g.1526.peg.949) or (kb|g.1526.peg.962) | -
L-Asparagine amidohydrolase | H2O + L-Asparagine → NH3 + L-Aspartate | cytosol_0 | 3.5.1.1, 3.5.1.38 | kb|g.1526.peg.1101 | -
L-Aspartic acid:oxygen oxidoreductase (deaminating) | H2O + O2 + L-Aspartate → NH3 + H2O2 + Oxaloacetate | cytosol_0 | 1.4.3.16, 1.4.3.2 | kb|g.1526.peg.473 | -
L-Citrulline:L-aspartate ligase (AMP-forming) | ATP + L-Aspartate + Citrulline ⇌ PPi + AMP + L-Argininosuccinate | cytosol_0 | 6.3.4.5 | kb|g.1526.peg.3072 | -
L-Aspartate:ammonia ligase (AMP-forming) | ATP + NH3 + L-Aspartate → PPi + AMP + L-Asparagine | cytosol_0 | 6.3.1.1, 6.3.5.4 | kb|g.1526.peg.2 | -

Genes: kb|g.1526.peg.3014, kb|g.1526.peg.2367, kb|g.1526.peg.473, kb|g.1526.peg.1853, kb|g.1526.peg.982, kb|g.1526.peg.1002, kb|g.1526.peg.1797, kb|g.1526.peg.1857, kb|g.1526.peg.2197, kb|g.1526.peg.398, kb|g.1526.peg.1059, kb|g.1526.peg.3072, kb|g.1526.peg.414, kb|g.1526.peg.825, kb|g.1526.peg.918, kb|g.1526.peg.2, kb|g.1526.peg.998, kb|g.1526.peg.472, kb|g.1526.peg.854, kb|g.1526.peg.949, kb|g.1526.peg.962, kb|g.1526.peg.1101

Subsystem: Alanine, aspartate and glutamate metabolism